One subsystem of iPfu, Genome-scale metabolic model of Pyrococcus furiosus Strain DSM 3638 (zhanglab/GEM-iPfu), a genome-scale metabolic model of an organism or community that the file does not name: 3 reactions and 3 genes.

- ATP + L-Aspartic acid (Asp-L) + tRNA(Asn) <-> Diphosphate + AMP + aspartate-tRNA(asn) in the cytosol. L-Aspartate:tRNAAsp ligase (AMP-forming) (EC 6.1.1.23), encoded by PF0869.
- ATP + (R)-1-Aminopropan-2-ol + adenosyl-cobyric acid -> H2O + ADP + Adenosyl cobinamide phosphate in the cytosol. adenosylcobyric acid:(R)-1-aminopropan-2-ol ligase (ADP-forming) (EC 6.3.1.10), encoded by PF0296.
- O2 + 2 coenzyme ferredoxin 420-2 (reduced) <-> 2 H2O + 2 coenzyme ferredoxin 420-2 (oxidized) in the cytosol. reduced coenzyme F420:oxygen oxidoreductase (EC 1.5.3.22), encoded by PF0751.

Subsystem: "Other"